Pathway: Metabolic pathways - Halotalea alkalilenta (part 1 of 9)
KEGG pathway haa01100
Organism: Halotalea alkalilenta (Prokaryotes > Bacteria > other Gammaproteobacteria > Halotalea)
Projected from a reference pathway through KEGG orthologs, so not all of it need apply to this organism.
Only part of this genome's gene assignments is listed here.
Class: Pathway map

Fatty acid biosynthesis, elongation (module M00083, complete in this genome):
1) Acetyl-[acyl-carrier protein] + Malonyl-[acyl-carrier protein] <=> Acetoacetyl-[acp]. Acetyl-[acyl-carrier protein] + Malonyl-[acyl-carrier protein] <=> Acetoacetyl-[acp] + CO2 + Acyl-carrier protein (R04355, EC 2.3.1.179, 2.3.1.41). Catalysed by 3-oxoacyl-[acyl-carrier-protein] synthase I: A5892_05830, A5892_19315; 3-oxoacyl-[acyl-carrier-protein] synthase II: A5892_05815, A5892_11195.
2) Acetoacetyl-[acp] <=> (3R)-3-Hydroxybutanoyl-[acyl-carrier protein]. (3R)-3-Hydroxybutanoyl-[acyl-carrier protein] + NADP+ <=> Acetoacetyl-[acp] + NADPH + H+ (R04533, EC 1.1.1.100). Catalysed by 3-oxoacyl-[acyl-carrier protein] reductase: A5892_02665, fabG (A5892_05820), A5892_09020, fabG (A5892_11185), A5892_16505, A5892_16620.
3) (3R)-3-Hydroxybutanoyl-[acyl-carrier protein] <=> But-2-enoyl-[acyl-carrier protein]. (3R)-3-Hydroxybutanoyl-[acyl-carrier protein] <=> But-2-enoyl-[acyl-carrier protein] + H2O (R04428, EC 4.2.1.59). Catalysed by 3-hydroxyacyl-[acyl-carrier protein] dehydratase / trans-2-decenoyl-[acyl-carrier protein] isomerase: A5892_19310; 3-hydroxyacyl-[acyl-carrier-protein] dehydratase: A5892_05245.
4) But-2-enoyl-[acyl-carrier protein] <=> Butyryl-[acp]. Butyryl-[acp] + NAD+ <=> But-2-enoyl-[acyl-carrier protein] + NADH + H+ (R04429, EC 1.3.1.9). Catalysed by enoyl-[acyl-carrier protein] reductase / trans-2-enoyl-CoA reductase (NAD+): A5892_17200.
5) Butyryl-[acp] + Malonyl-[acyl-carrier protein] <=> 3-Oxohexanoyl-[acp]. Butyryl-[acp] + Malonyl-[acyl-carrier protein] <=> 3-Oxohexanoyl-[acp] + CO2 + Acyl-carrier protein (R04952, EC 2.3.1.179, 2.3.1.41). Catalysed by 3-oxoacyl-[acyl-carrier-protein] synthase I: A5892_05830, A5892_19315; 3-oxoacyl-[acyl-carrier-protein] synthase II: A5892_05815, A5892_11195.
6) 3-Oxohexanoyl-[acp] <=> (3R)-3-Hydroxyhexanoyl-[acyl-carrier protein]. (3R)-3-Hydroxyhexanoyl-[acyl-carrier protein] + NADP+ <=> 3-Oxohexanoyl-[acp] + NADPH + H+ (R04953, EC 1.1.1.100). Catalysed by 3-oxoacyl-[acyl-carrier protein] reductase: A5892_02665, fabG, A5892_09020, A5892_16505, A5892_16620.
7) (3R)-3-Hydroxyhexanoyl-[acyl-carrier protein] <=> trans-Hex-2-enoyl-[acp]. (3R)-3-Hydroxyhexanoyl-[acyl-carrier protein] <=> trans-Hex-2-enoyl-[acp] + H2O (R04954, EC 4.2.1.59). Catalysed by 3-hydroxyacyl-[acyl-carrier protein] dehydratase / trans-2-decenoyl-[acyl-carrier protein] isomerase: A5892_19310; 3-hydroxyacyl-[acyl-carrier-protein] dehydratase: A5892_05245.
8) trans-Hex-2-enoyl-[acp] <=> Hexanoyl-[acp]. Hexanoyl-[acp] + NAD+ <=> trans-Hex-2-enoyl-[acp] + NADH + H+ (R04955, EC 1.3.1.9). Catalysed by enoyl-[acyl-carrier protein] reductase / trans-2-enoyl-CoA reductase (NAD+): A5892_17200.
9) Hexanoyl-[acp] + Malonyl-[acyl-carrier protein] <=> 3-Oxooctanoyl-[acp]. Hexanoyl-[acp] + Malonyl-[acyl-carrier protein] <=> 3-Oxooctanoyl-[acp] + CO2 + Acyl-carrier protein (R04957, EC 2.3.1.179, 2.3.1.41). Catalysed by 3-oxoacyl-[acyl-carrier-protein] synthase I: A5892_05830, A5892_19315; 3-oxoacyl-[acyl-carrier-protein] synthase II: A5892_05815, A5892_11195.
10) 3-Oxooctanoyl-[acp] <=> (3R)-3-Hydroxyoctanoyl-[acyl-carrier protein]. (3R)-3-Hydroxyoctanoyl-[acyl-carrier protein] + NADP+ <=> 3-Oxooctanoyl-[acp] + NADPH + H+ (R04536, EC 1.1.1.100). Catalysed by 3-oxoacyl-[acyl-carrier protein] reductase: A5892_02665, fabG, A5892_09020, A5892_16505, A5892_16620.
11) (3R)-3-Hydroxyoctanoyl-[acyl-carrier protein] <=> trans-Oct-2-enoyl-[acp]. (3R)-3-Hydroxyoctanoyl-[acyl-carrier protein] <=> trans-Oct-2-enoyl-[acp] + H2O (R04537, EC 4.2.1.59). Catalysed by 3-hydroxyacyl-[acyl-carrier protein] dehydratase / trans-2-decenoyl-[acyl-carrier protein] isomerase: A5892_19310; 3-hydroxyacyl-[acyl-carrier-protein] dehydratase: A5892_05245.
12) trans-Oct-2-enoyl-[acp] <=> Octanoyl-[acp]. Octanoyl-[acp] + NAD+ <=> trans-Oct-2-enoyl-[acp] + NADH + H+ (R04958, EC 1.3.1.9). Catalysed by enoyl-[acyl-carrier protein] reductase / trans-2-enoyl-CoA reductase (NAD+): A5892_17200.
13) Octanoyl-[acp] + Malonyl-[acyl-carrier protein] <=> 3-Oxodecanoyl-[acp]. Octanoyl-[acp] + Malonyl-[acyl-carrier protein] <=> 3-Oxodecanoyl-[acp] + CO2 + Acyl-carrier protein (R04960, EC 2.3.1.179, 2.3.1.41). Catalysed by 3-oxoacyl-[acyl-carrier-protein] synthase I: A5892_05830, A5892_19315; 3-oxoacyl-[acyl-carrier-protein] synthase II: A5892_05815, A5892_11195.
14) 3-Oxodecanoyl-[acp] <=> (3R)-3-Hydroxydecanoyl-[acyl-carrier protein]. (3R)-3-Hydroxydecanoyl-[acyl-carrier protein] + NADP+ <=> 3-Oxodecanoyl-[acp] + NADPH (R04534, EC 1.1.1.100). Catalysed by 3-oxoacyl-[acyl-carrier protein] reductase: A5892_02665, fabG, A5892_09020, A5892_16505, A5892_16620.
15) (3R)-3-Hydroxydecanoyl-[acyl-carrier protein] <=> trans-Dec-2-enoyl-[acp]. (3R)-3-Hydroxydecanoyl-[acyl-carrier protein] <=> trans-Dec-2-enoyl-[acp] + H2O (R04535, EC 4.2.1.59). Catalysed by 3-hydroxyacyl-[acyl-carrier protein] dehydratase / trans-2-decenoyl-[acyl-carrier protein] isomerase: A5892_19310; 3-hydroxyacyl-[acyl-carrier-protein] dehydratase: A5892_05245.
16) trans-Dec-2-enoyl-[acp] <=> Decanoyl-[acp]. Decanoyl-[acp] + NAD+ <=> trans-Dec-2-enoyl-[acp] + NADH + H+ (R04961, EC 1.3.1.9). Catalysed by enoyl-[acyl-carrier protein] reductase / trans-2-enoyl-CoA reductase (NAD+): A5892_17200.
17) Decanoyl-[acp] + Malonyl-[acyl-carrier protein] <=> 3-Oxododecanoyl-[acp]. Decanoyl-[acp] + Malonyl-[acyl-carrier protein] <=> 3-Oxododecanoyl-[acp] + CO2 + Acyl-carrier protein (R04963, EC 2.3.1.179, 2.3.1.41). Catalysed by 3-oxoacyl-[acyl-carrier-protein] synthase I: A5892_05830, A5892_19315; 3-oxoacyl-[acyl-carrier-protein] synthase II: A5892_05815, A5892_11195.
18) 3-Oxododecanoyl-[acp] <=> (3R)-3-Hydroxydodecanoyl-[acyl-carrier protein]. (3R)-3-Hydroxydodecanoyl-[acyl-carrier protein] + NADP+ <=> 3-Oxododecanoyl-[acp] + NADPH + H+ (R04964, EC 1.1.1.100). Catalysed by 3-oxoacyl-[acyl-carrier protein] reductase: A5892_02665, fabG, A5892_09020, A5892_16505, A5892_16620.
19) (3R)-3-Hydroxydodecanoyl-[acyl-carrier protein] <=> trans-Dodec-2-enoyl-[acp]. (3R)-3-Hydroxydodecanoyl-[acyl-carrier protein] <=> trans-Dodec-2-enoyl-[acp] + H2O (R04965, EC 4.2.1.59). Catalysed by 3-hydroxyacyl-[acyl-carrier protein] dehydratase / trans-2-decenoyl-[acyl-carrier protein] isomerase: A5892_19310; 3-hydroxyacyl-[acyl-carrier-protein] dehydratase: A5892_05245.
20) trans-Dodec-2-enoyl-[acp] <=> Dodecanoyl-[acyl-carrier protein]. Dodecanoyl-[acyl-carrier protein] + NAD+ <=> trans-Dodec-2-enoyl-[acp] + NADH + H+ (R04724, EC 1.3.1.9). Catalysed by enoyl-[acyl-carrier protein] reductase / trans-2-enoyl-CoA reductase (NAD+): A5892_17200.
21) Dodecanoyl-[acyl-carrier protein] + Malonyl-[acyl-carrier protein] <=> 3-Oxotetradecanoyl-[acp]. Dodecanoyl-[acyl-carrier protein] + Malonyl-[acyl-carrier protein] <=> 3-Oxotetradecanoyl-[acp] + CO2 + Acyl-carrier protein (R04726, EC 2.3.1.179, 2.3.1.41). Catalysed by 3-oxoacyl-[acyl-carrier-protein] synthase I: A5892_05830, A5892_19315; 3-oxoacyl-[acyl-carrier-protein] synthase II: A5892_05815, A5892_11195.
22) 3-Oxotetradecanoyl-[acp] <=> (3R)-3-Hydroxytetradecanoyl-[acyl-carrier protein]. (3R)-3-Hydroxytetradecanoyl-[acyl-carrier protein] + NADP+ <=> 3-Oxotetradecanoyl-[acp] + NADPH + H+ (R04566, EC 1.1.1.100). Catalysed by 3-oxoacyl-[acyl-carrier protein] reductase: A5892_02665, fabG, A5892_09020, A5892_16505, A5892_16620.
23) (3R)-3-Hydroxytetradecanoyl-[acyl-carrier protein] <=> trans-Tetradec-2-enoyl-[acp]. (3R)-3-Hydroxytetradecanoyl-[acyl-carrier protein] <=> trans-Tetradec-2-enoyl-[acp] + H2O (R04568, EC 4.2.1.59). Catalysed by 3-hydroxyacyl-[acyl-carrier protein] dehydratase / trans-2-decenoyl-[acyl-carrier protein] isomerase: A5892_19310; 3-hydroxyacyl-[acyl-carrier-protein] dehydratase: A5892_05245.
24) trans-Tetradec-2-enoyl-[acp] <=> Tetradecanoyl-[acp]. Tetradecanoyl-[acp] + NAD+ <=> trans-Tetradec-2-enoyl-[acp] + NADH + H+ (R04966, EC 1.3.1.9). Catalysed by enoyl-[acyl-carrier protein] reductase / trans-2-enoyl-CoA reductase (NAD+): A5892_17200.
25) Tetradecanoyl-[acp] + Malonyl-[acyl-carrier protein] <=> 3-Oxohexadecanoyl-[acp]. Tetradecanoyl-[acp] + Malonyl-[acyl-carrier protein] <=> 3-Oxohexadecanoyl-[acp] + CO2 + Acyl-carrier protein (R04968, EC 2.3.1.179, 2.3.1.41). Catalysed by 3-oxoacyl-[acyl-carrier-protein] synthase I: A5892_05830, A5892_19315; 3-oxoacyl-[acyl-carrier-protein] synthase II: A5892_05815, A5892_11195.
26) 3-Oxohexadecanoyl-[acp] <=> (3R)-3-Hydroxypalmitoyl-[acyl-carrier protein]. (3R)-3-Hydroxypalmitoyl-[acyl-carrier protein] + NADP+ <=> 3-Oxohexadecanoyl-[acp] + NADPH + H+ (R04543, EC 1.1.1.100). Catalysed by 3-oxoacyl-[acyl-carrier protein] reductase: A5892_02665, fabG, A5892_09020, A5892_16505, A5892_16620.
27) (3R)-3-Hydroxypalmitoyl-[acyl-carrier protein] <=> trans-Hexadec-2-enoyl-[acp]. (3R)-3-Hydroxypalmitoyl-[acyl-carrier protein] <=> trans-Hexadec-2-enoyl-[acp] + H2O (R04544, EC 4.2.1.59). Catalysed by 3-hydroxyacyl-[acyl-carrier protein] dehydratase / trans-2-decenoyl-[acyl-carrier protein] isomerase: A5892_19310; 3-hydroxyacyl-[acyl-carrier-protein] dehydratase: A5892_05245.
28) trans-Hexadec-2-enoyl-[acp] <=> Hexadecanoyl-[acp]. Hexadecanoyl-[acp] + NAD+ <=> trans-Hexadec-2-enoyl-[acp] + NADH + H+ (R04969, EC 1.3.1.9). Catalysed by enoyl-[acyl-carrier protein] reductase / trans-2-enoyl-CoA reductase (NAD+): A5892_17200.

beta-Oxidation (module M00087, complete in this genome):
1) Palmitoyl-CoA <=> trans-Hexadec-2-enoyl-CoA. Reaction R01279.
2) trans-Hexadec-2-enoyl-CoA <=> (S)-3-Hydroxyhexadecanoyl-CoA. (S)-3-Hydroxyhexadecanoyl-CoA <=> trans-Hexadec-2-enoyl-CoA + H2O (R04738, EC 4.2.1.17). Catalysed by enoyl-CoA hydratase: A5892_10425; 3-hydroxyacyl-CoA dehydrogenase / enoyl-CoA hydratase / 3-hydroxybutyryl-CoA epimerase: A5892_05420.
3) (S)-3-Hydroxyhexadecanoyl-CoA <=> 3-Oxopalmitoyl-CoA. (S)-3-Hydroxyhexadecanoyl-CoA + NAD+ <=> 3-Oxopalmitoyl-CoA + NADH + H+ (R04737, EC 1.1.1.35). Catalysed by 3-hydroxyacyl-CoA dehydrogenase / enoyl-CoA hydratase / 3-hydroxybutyryl-CoA epimerase: A5892_05420; 3-hydroxyacyl-CoA dehydrogenase: A5892_18030.
4) 3-Oxopalmitoyl-CoA <=> Tetradecanoyl-CoA + Acetyl-CoA. Tetradecanoyl-CoA + Acetyl-CoA <=> CoA + 3-Oxopalmitoyl-CoA (R03991, EC 2.3.1.16). Catalysed by acetyl-CoA acyltransferase: A5892_18035.
5) Tetradecanoyl-CoA <=> trans-Tetradec-2-enoyl-CoA. Reaction R03990.
6) trans-Tetradec-2-enoyl-CoA <=> (S)-3-Hydroxytetradecanoyl-CoA. (S)-3-Hydroxytetradecanoyl-CoA <=> trans-Tetradec-2-enoyl-CoA + H2O (R04740, EC 4.2.1.17). Catalysed by enoyl-CoA hydratase: A5892_10425; 3-hydroxyacyl-CoA dehydrogenase / enoyl-CoA hydratase / 3-hydroxybutyryl-CoA epimerase: A5892_05420.
7) (S)-3-Hydroxytetradecanoyl-CoA <=> 3-Oxotetradecanoyl-CoA. (S)-3-Hydroxytetradecanoyl-CoA + NAD+ <=> 3-Oxotetradecanoyl-CoA + NADH (R04739, EC 1.1.1.35). Catalysed by 3-hydroxyacyl-CoA dehydrogenase / enoyl-CoA hydratase / 3-hydroxybutyryl-CoA epimerase: A5892_05420; 3-hydroxyacyl-CoA dehydrogenase: A5892_18030.
8) 3-Oxotetradecanoyl-CoA <=> Lauroyl-CoA + Acetyl-CoA. Lauroyl-CoA + Acetyl-CoA <=> CoA + 3-Oxotetradecanoyl-CoA (R03858, EC 2.3.1.16). Catalysed by acetyl-CoA acyltransferase: A5892_18035.
9) Lauroyl-CoA <=> 2-trans-Dodecenoyl-CoA. Reaction R03857.
10) 2-trans-Dodecenoyl-CoA <=> (S)-3-Hydroxydodecanoyl-CoA. (S)-3-Hydroxydodecanoyl-CoA <=> 2-trans-Dodecenoyl-CoA + H2O (R04170, EC 4.2.1.17). Catalysed by enoyl-CoA hydratase: A5892_10425; 3-hydroxyacyl-CoA dehydrogenase / enoyl-CoA hydratase / 3-hydroxybutyryl-CoA epimerase: A5892_05420.
11) (S)-3-Hydroxydodecanoyl-CoA <=> 3-Oxododecanoyl-CoA. (S)-3-Hydroxydodecanoyl-CoA + NAD+ <=> 3-Oxododecanoyl-CoA + NADH + H+ (R04741, EC 1.1.1.35). Catalysed by 3-hydroxyacyl-CoA dehydrogenase / enoyl-CoA hydratase / 3-hydroxybutyryl-CoA epimerase: A5892_05420; 3-hydroxyacyl-CoA dehydrogenase: A5892_18030.
12) 3-Oxododecanoyl-CoA <=> Decanoyl-CoA + Acetyl-CoA. Decanoyl-CoA + Acetyl-CoA <=> CoA + 3-Oxododecanoyl-CoA (R04742, EC 2.3.1.16). Catalysed by acetyl-CoA acyltransferase: A5892_18035.
13) Decanoyl-CoA <=> trans-Dec-2-enoyl-CoA. Reaction R04754.
14) trans-Dec-2-enoyl-CoA <=> (S)-Hydroxydecanoyl-CoA. (S)-Hydroxydecanoyl-CoA <=> trans-Dec-2-enoyl-CoA + H2O (R04744, EC 4.2.1.17). Catalysed by enoyl-CoA hydratase: A5892_10425; 3-hydroxyacyl-CoA dehydrogenase / enoyl-CoA hydratase / 3-hydroxybutyryl-CoA epimerase: A5892_05420.
15) (S)-Hydroxydecanoyl-CoA <=> 3-Oxodecanoyl-CoA. (S)-Hydroxydecanoyl-CoA + NAD+ <=> 3-Oxodecanoyl-CoA + NADH + H+ (R04743, EC 1.1.1.35). Catalysed by 3-hydroxyacyl-CoA dehydrogenase: A5892_18030.
16) 3-Oxodecanoyl-CoA <=> Octanoyl-CoA + Acetyl-CoA. Octanoyl-CoA + Acetyl-CoA <=> CoA + 3-Oxodecanoyl-CoA (R03778, EC 2.3.1.16). Catalysed by acetyl-CoA acyltransferase: A5892_18035.
17) Octanoyl-CoA <=> trans-Oct-2-enoyl-CoA. Reaction R03777.
18) trans-Oct-2-enoyl-CoA <=> (S)-3-Hydroxyoctanoyl-CoA. (S)-3-Hydroxyoctanoyl-CoA <=> trans-Oct-2-enoyl-CoA + H2O (R04746, EC 4.2.1.17). Catalysed by enoyl-CoA hydratase: A5892_10425; 3-hydroxyacyl-CoA dehydrogenase / enoyl-CoA hydratase / 3-hydroxybutyryl-CoA epimerase: A5892_05420.
19) (S)-3-Hydroxyoctanoyl-CoA <=> 3-Oxooctanoyl-CoA. (S)-3-Hydroxyoctanoyl-CoA + NAD+ <=> 3-Oxooctanoyl-CoA + NADH + H+ (R04745, EC 1.1.1.35). Catalysed by 3-hydroxyacyl-CoA dehydrogenase / enoyl-CoA hydratase / 3-hydroxybutyryl-CoA epimerase: A5892_05420; 3-hydroxyacyl-CoA dehydrogenase: A5892_18030.
20) 3-Oxooctanoyl-CoA <=> Hexanoyl-CoA + Acetyl-CoA. Hexanoyl-CoA + Acetyl-CoA <=> CoA + 3-Oxooctanoyl-CoA (R04747, EC 2.3.1.16). Catalysed by acetyl-CoA acyltransferase: A5892_18035.
21) Hexanoyl-CoA <=> trans-Hex-2-enoyl-CoA. Reaction R04751.
22) trans-Hex-2-enoyl-CoA <=> (S)-Hydroxyhexanoyl-CoA. (S)-Hydroxyhexanoyl-CoA <=> trans-Hex-2-enoyl-CoA + H2O (R04749, EC 4.2.1.17). Catalysed by enoyl-CoA hydratase: A5892_10425; 3-hydroxyacyl-CoA dehydrogenase / enoyl-CoA hydratase / 3-hydroxybutyryl-CoA epimerase: A5892_05420.
23) (S)-Hydroxyhexanoyl-CoA <=> 3-Oxohexanoyl-CoA. (S)-Hydroxyhexanoyl-CoA + NAD+ <=> 3-Oxohexanoyl-CoA + NADH + H+ (R04748, EC 1.1.1.35). Catalysed by 3-hydroxyacyl-CoA dehydrogenase / enoyl-CoA hydratase / 3-hydroxybutyryl-CoA epimerase: A5892_05420; 3-hydroxyacyl-CoA dehydrogenase: A5892_18030.
24) 3-Oxohexanoyl-CoA <=> Butanoyl-CoA + Acetyl-CoA. Acetyl-CoA + Butanoyl-CoA <=> CoA + 3-Oxohexanoyl-CoA (R01177, EC 2.3.1.16, 2.3.1.9). Catalysed by acetyl-CoA C-acetyltransferase: A5892_02215, A5892_05425; acetyl-CoA acyltransferase: A5892_18035.
25) Butanoyl-CoA <=> Crotonoyl-CoA. Reaction R01175.
26) Crotonoyl-CoA <=> (S)-3-Hydroxybutanoyl-CoA. (S)-3-Hydroxybutanoyl-CoA <=> Crotonoyl-CoA + H2O (R03026, EC 4.2.1.150, 4.2.1.17). Catalysed by enoyl-CoA hydratase: A5892_10425; short-chain-enoyl-CoA hydratase: A5892_18455; 3-hydroxyacyl-CoA dehydrogenase / enoyl-CoA hydratase / 3-hydroxybutyryl-CoA epimerase: A5892_05420.
27) (S)-3-Hydroxybutanoyl-CoA <=> Acetoacetyl-CoA. (S)-3-Hydroxybutanoyl-CoA + NAD+ <=> Acetoacetyl-CoA + NADH + H+ (R01975, EC 1.1.1.35). Catalysed by 3-hydroxyacyl-CoA dehydrogenase / enoyl-CoA hydratase / 3-hydroxybutyryl-CoA epimerase: A5892_05420; 3-hydroxyacyl-CoA dehydrogenase: A5892_18030.
28) Acetoacetyl-CoA <=> Acetyl-CoA. 2 Acetyl-CoA <=> CoA + Acetoacetyl-CoA (R00238, EC 2.3.1.16, 2.3.1.9). Catalysed by acetyl-CoA C-acetyltransferase: A5892_02215, A5892_05425; acetyl-CoA acyltransferase: A5892_18035.

Citrate cycle (TCA cycle, Krebs cycle) (module M00009, complete in this genome):
1) Acetyl-CoA + Oxaloacetate <=> Citrate. Citrate + CoA <=> Acetyl-CoA + H2O + Oxaloacetate (R00351, EC 2.3.3.1, 2.3.3.5). Catalysed by citrate synthase: gltA (A5892_14320); 2-methylcitrate synthase: A5892_05760.
2) Citrate <=> Isocitrate. Citrate <=> cis-Aconitate + H2O (R01325, EC 4.2.1.3). Catalysed by aconitate hydratase 2 / 2-methylisocitrate dehydratase: A5892_09670; aconitate hydratase A / 2-methylisocitrate dehydratase: A5892_05140. Then: Isocitrate <=> cis-Aconitate + H2O (R01900, EC 4.2.1.3). Catalysed by aconitate hydratase 2 / 2-methylisocitrate dehydratase: A5892_09670; aconitate hydratase A / 2-methylisocitrate dehydratase: A5892_05140. Alternatively: Citrate <=> Isocitrate (R01324, EC 4.2.1.3). Catalysed by aconitate hydratase 2 / 2-methylisocitrate dehydratase: A5892_09670; aconitate hydratase A / 2-methylisocitrate dehydratase: A5892_05140.
3) Isocitrate <=> 2-Oxoglutarate. Isocitrate + NADP+ <=> Oxalosuccinate + NADPH + H+ (R01899, EC 1.1.1.42). Catalysed by isocitrate dehydrogenase: A5892_15405. Then: Oxalosuccinate <=> 2-Oxoglutarate + CO2 (R00268, EC 1.1.1.42). Catalysed by isocitrate dehydrogenase: A5892_15405. Alternatively: Isocitrate + NADP+ <=> 2-Oxoglutarate + CO2 + NADPH + H+ (R00267, EC 1.1.1.42). Catalysed by isocitrate dehydrogenase: A5892_15405. Alternatively: Isocitrate + NAD+ <=> 2-Oxoglutarate + CO2 + NADH + H+ (R00709, EC 1.1.1.41). Catalysed by isocitrate dehydrogenase (NAD+): A5892_01050.
4) 2-Oxoglutarate + Enzyme N6-(lipoyl)lysine => [Dihydrolipoyllysine-residue succinyltransferase] S-succinyldihydrolipoyllysine. 2-Oxoglutarate + Thiamin diphosphate <=> 3-Carboxy-1-hydroxypropyl-ThPP + CO2 (R00621, EC 1.2.4.2). Catalysed by 2-oxoglutarate dehydrogenase E1 component: A5892_06735, A5892_14295. Then: 3-Carboxy-1-hydroxypropyl-ThPP + Enzyme N6-(lipoyl)lysine <=> [Dihydrolipoyllysine-residue succinyltransferase] S-succinyldihydrolipoyllysine + Thiamin diphosphate (R03316, EC 1.2.4.2). Catalysed by 2-oxoglutarate dehydrogenase E1 component: A5892_06735, A5892_14295. Alternatively: 2-Oxoglutarate + Enzyme N6-(lipoyl)lysine <=> [Dihydrolipoyllysine-residue succinyltransferase] S-succinyldihydrolipoyllysine + CO2 (R01700, EC 1.2.4.2). Catalysed by 2-oxoglutarate dehydrogenase E1 component: A5892_06735, A5892_14295.
5) [Dihydrolipoyllysine-residue succinyltransferase] S-succinyldihydrolipoyllysine => Succinyl-CoA + Enzyme N6-(dihydrolipoyl)lysine. Succinyl-CoA + Enzyme N6-(dihydrolipoyl)lysine <=> CoA + [Dihydrolipoyllysine-residue succinyltransferase] S-succinyldihydrolipoyllysine (R02570, EC 2.3.1.61). Catalysed by 2-oxoglutarate dehydrogenase E2 component (dihydrolipoamide succinyltransferase): A5892_14290.
6) Enzyme N6-(dihydrolipoyl)lysine <=> Enzyme N6-(lipoyl)lysine. Enzyme N6-(dihydrolipoyl)lysine + NAD+ <=> Enzyme N6-(lipoyl)lysine + NADH + H+ (R07618, EC 1.8.1.4). Catalysed by dihydrolipoyl dehydrogenase: A5892_14285.
7) Succinyl-CoA <=> Succinate. ATP + Succinate + CoA <=> ADP + Orthophosphate + Succinyl-CoA (R00405, EC 6.2.1.5). Catalysed by succinyl-CoA synthetase alpha subunit: A5892_14275; succinyl-CoA synthetase beta subunit: sucC (A5892_14280). Alternatively: Succinyl-CoA + Acetate <=> Acetyl-CoA + Succinate (R10343, EC 2.8.3.18). Catalysed by succinyl-CoA:acetate CoA-transferase: A5892_13430.
8) Succinate <=> Fumarate. Quinone + Succinate <=> Hydroquinone + Fumarate (R02164, EC 1.3.5.1). Catalysed by succinate dehydrogenase flavoprotein subunit: sdhA (A5892_14305); succinate dehydrogenase iron-sulfur subunit: sdhB (A5892_14300); succinate dehydrogenase cytochrome b subunit: A5892_14315; succinate dehydrogenase membrane anchor subunit: A5892_14310.
9) Fumarate <=> (S)-Malate. (S)-Malate <=> Fumarate + H2O (R01082, EC 4.2.1.2). Catalysed by fumarate hydratase, class I: A5892_14035; fumarate hydratase, class II: aspA (A5892_09300).
10) (S)-Malate <=> Oxaloacetate. (S)-Malate + Quinone <=> Oxaloacetate + Hydroquinone (R00361, EC 1.1.5.4). Catalysed by malate dehydrogenase (quinone): A5892_01720, A5892_16290.

Pentose phosphate pathway (Pentose phosphate cycle) (module M00004, complete in this genome):
1) beta-D-Glucose 6-phosphate <=> D-Glucono-1,5-lactone 6-phosphate. beta-D-Glucose 6-phosphate + NADP+ <=> D-Glucono-1,5-lactone 6-phosphate + NADPH + H+ (R02736, EC 1.1.1.363, 1.1.1.49). Catalysed by glucose-6-phosphate 1-dehydrogenase: A5892_05915. Alternatively: beta-D-Glucose 6-phosphate + NAD+ <=> D-Glucono-1,5-lactone 6-phosphate + NADH + H+ (R10907, EC 1.1.1.363). Catalysed by glucose-6-phosphate 1-dehydrogenase: A5892_05915.
2) D-Glucono-1,5-lactone 6-phosphate <=> 6-Phospho-D-gluconate. D-Glucono-1,5-lactone 6-phosphate + H2O <=> 6-Phospho-D-gluconate (R02035, EC 3.1.1.31). Catalysed by 6-phosphogluconolactonase: A5892_05920; 6-phosphogluconolactonase: A5892_14370.
3) 6-Phospho-D-gluconate <=> D-Ribulose 5-phosphate. 6-Phospho-D-gluconate + NADP+ <=> D-Ribulose 5-phosphate + CO2 + NADPH + H+ (R01528, EC 1.1.1.44). Catalysed by 6-phosphogluconate dehydrogenase: A5892_14850, A5892_15040. Alternatively: 6-Phospho-D-gluconate + NAD+ <=> D-Ribulose 5-phosphate + CO2 + NADH + H+ (R10221, EC 1.1.1.343). Catalysed by 6-phosphogluconate dehydrogenase: A5892_14850, A5892_15040.
4) D-Ribulose 5-phosphate <=> D-Xylulose 5-phosphate (R01529, EC 5.1.3.1). Catalysed by ribulose-phosphate 3-epimerase: A5892_14045.
5) From the product of step 3: D-Ribulose 5-phosphate <=> D-Ribose 5-phosphate. D-Ribose 5-phosphate <=> D-Ribulose 5-phosphate (R01056, EC 5.3.1.6). Catalysed by ribose 5-phosphate isomerase A: A5892_03360; ribose 5-phosphate isomerase B: A5892_00755, A5892_15490.
6) D-Ribose 5-phosphate + D-Xylulose 5-phosphate <=> Sedoheptulose 7-phosphate + D-Glyceraldehyde 3-phosphate. Sedoheptulose 7-phosphate + D-Glyceraldehyde 3-phosphate <=> D-Ribose 5-phosphate + D-Xylulose 5-phosphate (R01641, EC 2.2.1.1). Catalysed by transketolase: A5892_00765, A5892_04105, A5892_04110.
7) Sedoheptulose 7-phosphate + D-Glyceraldehyde 3-phosphate <=> D-Erythrose 4-phosphate + D-Fructose 6-phosphate (R08575, EC 2.2.1.2). Catalysed by transaldolase: A5892_17910.
8) D-Erythrose 4-phosphate + D-Xylulose 5-phosphate <=> D-Fructose 6-phosphate + D-Glyceraldehyde 3-phosphate. D-Fructose 6-phosphate + D-Glyceraldehyde 3-phosphate <=> D-Erythrose 4-phosphate + D-Xylulose 5-phosphate (R01067, EC 2.2.1.1). Catalysed by transketolase: A5892_00765, A5892_04105, A5892_04110.
9) D-Fructose 6-phosphate <=> alpha-D-Glucose 6-phosphate. alpha-D-Glucose 6-phosphate <=> D-Fructose 6-phosphate (R13199, EC 5.3.1.9). Catalysed by glucose-6-phosphate isomerase: A5892_07430.
10) alpha-D-Glucose 6-phosphate <=> beta-D-Glucose 6-phosphate (R02739, EC 5.1.3.15, 5.3.1.9). Catalysed by glucose-6-phosphate 1-epimerase: A5892_05930; glucose-6-phosphate isomerase: A5892_07430.

Valine/isoleucine biosynthesis, pyruvate => valine / 2-oxobutanoate => isoleucine (module M00019, complete in this genome):
1) Pyruvate <=> (S)-2-Acetolactate. (S)-2-Acetolactate + CO2 <=> 2 Pyruvate (R00226, EC 2.2.1.6). Catalysed by acetolactate synthase I/II/III large subunit: A5892_19080; acetolactate synthase I/III small subunit: ilvH (A5892_19075).
2) (S)-2-Acetolactate <=> 3-Hydroxy-3-methyl-2-oxobutanoic acid (R05071, EC 1.1.1.86). Catalysed by ketol-acid reductoisomerase: A5892_19070.
3) 3-Hydroxy-3-methyl-2-oxobutanoic acid => (R)-2,3-Dihydroxy-3-methylbutanoate. (R)-2,3-Dihydroxy-3-methylbutanoate + NADP+ <=> 3-Hydroxy-3-methyl-2-oxobutanoic acid + NADPH + H+ (R04440, EC 1.1.1.86). Catalysed by ketol-acid reductoisomerase: A5892_19070.
Alternative to steps 2-3: (S)-2-Acetolactate => (R)-2,3-Dihydroxy-3-methylbutanoate. (R)-2,3-Dihydroxy-3-methylbutanoate + NADP+ <=> (S)-2-Acetolactate + NADPH + H+ (R04439, EC 1.1.1.86). Catalysed by ketol-acid reductoisomerase: A5892_19070.
4) (R)-2,3-Dihydroxy-3-methylbutanoate <=> 3-Methyl-2-oxobutanoic acid. (R)-2,3-Dihydroxy-3-methylbutanoate <=> 3-Methyl-2-oxobutanoic acid + H2O (R04441, EC 4.2.1.9). Catalysed by dihydroxy-acid dehydratase: A5892_16730.
5) 3-Methyl-2-oxobutanoic acid <=> L-Valine. L-Valine + 2-Oxoglutarate <=> 3-Methyl-2-oxobutanoic acid + L-Glutamate (R01214, EC 2.6.1.42). Catalysed by branched-chain amino acid aminotransferase: A5892_05630.
6) New starting compound: 2-Oxobutanoate <=> (S)-2-Aceto-2-hydroxybutanoate. Pyruvate + 2-Oxobutanoate <=> (S)-2-Aceto-2-hydroxybutanoate + CO2 (R08648, EC 2.2.1.6). Catalysed by acetolactate synthase I/II/III large subunit: A5892_19080; acetolactate synthase I/III small subunit: ilvH.
7) (S)-2-Aceto-2-hydroxybutanoate <=> (R)-3-Hydroxy-3-methyl-2-oxopentanoate (R05069, EC 1.1.1.86). Catalysed by ketol-acid reductoisomerase: A5892_19070.
8) (R)-3-Hydroxy-3-methyl-2-oxopentanoate => (R)-2,3-Dihydroxy-3-methylpentanoate. (R)-2,3-Dihydroxy-3-methylpentanoate + NADP+ <=> (R)-3-Hydroxy-3-methyl-2-oxopentanoate + NADPH + H+ (R05068, EC 1.1.1.86). Catalysed by ketol-acid reductoisomerase: A5892_19070.
9) (R)-2,3-Dihydroxy-3-methylpentanoate <=> (S)-3-Methyl-2-oxopentanoic acid. (R)-2,3-Dihydroxy-3-methylpentanoate <=> (S)-3-Methyl-2-oxopentanoic acid + H2O (R05070, EC 4.2.1.9). Catalysed by dihydroxy-acid dehydratase: A5892_16730.
10) (S)-3-Methyl-2-oxopentanoic acid <=> L-Isoleucine. L-Isoleucine + 2-Oxoglutarate <=> (S)-3-Methyl-2-oxopentanoic acid + L-Glutamate (R02199, EC 2.6.1.42). Catalysed by branched-chain amino acid aminotransferase: A5892_05630.

De novo purine biosynthesis, PRPP + glutamine => IMP (module M00048, complete in this genome):
1) 5-Phospho-alpha-D-ribose 1-diphosphate + L-Glutamine <=> 5-Phosphoribosylamine. 5-Phosphoribosylamine + Diphosphate + L-Glutamate <=> L-Glutamine + 5-Phospho-alpha-D-ribose 1-diphosphate + H2O (R01072, EC 2.4.2.14). Catalysed by amidophosphoribosyltransferase: A5892_10280.
2) 5-Phosphoribosylamine <=> 5'-Phosphoribosylglycinamide. ATP + 5-Phosphoribosylamine + Glycine <=> ADP + Orthophosphate + 5'-Phosphoribosylglycinamide (R04144, EC 6.3.4.13). Catalysed by phosphoribosylamine---glycine ligase: A5892_14685.
3) 5'-Phosphoribosylglycinamide <=> 5'-Phosphoribosyl-N-formylglycinamide. 10-Formyltetrahydrofolate + 5'-Phosphoribosylglycinamide <=> Tetrahydrofolate + 5'-Phosphoribosyl-N-formylglycinamide (R04325, EC 2.1.2.2). Catalysed by phosphoribosylglycinamide formyltransferase 1: A5892_09275.
4) 5'-Phosphoribosyl-N-formylglycinamide <=> 2-(Formamido)-N1-(5'-phosphoribosyl)acetamidine. ATP + 5'-Phosphoribosyl-N-formylglycinamide + L-Glutamine + H2O <=> ADP + Orthophosphate + 2-(Formamido)-N1-(5'-phosphoribosyl)acetamidine + L-Glutamate (R04463, EC 6.3.5.3). Catalysed by phosphoribosylformylglycinamidine synthase: A5892_16265.
5) 2-(Formamido)-N1-(5'-phosphoribosyl)acetamidine <=> Aminoimidazole ribotide. ATP + 2-(Formamido)-N1-(5'-phosphoribosyl)acetamidine <=> ADP + Orthophosphate + Aminoimidazole ribotide (R04208, EC 6.3.3.1). Catalysed by phosphoribosylformylglycinamidine cyclo-ligase: A5892_09280.
6) Aminoimidazole ribotide <=> 5-Carboxyamino-1-(5-phospho-D-ribosyl)imidazole. ATP + Aminoimidazole ribotide + HCO3- <=> ADP + Orthophosphate + 5-Carboxyamino-1-(5-phospho-D-ribosyl)imidazole (R07404, EC 6.3.4.18). Catalysed by 5-(carboxyamino)imidazole ribonucleotide synthase: A5892_04660.
7) 5-Carboxyamino-1-(5-phospho-D-ribosyl)imidazole <=> 1-(5-Phospho-D-ribosyl)-5-amino-4-imidazolecarboxylate (R07405, EC 5.4.99.18). Catalysed by 5-(carboxyamino)imidazole ribonucleotide mutase: A5892_04665.
8) 1-(5-Phospho-D-ribosyl)-5-amino-4-imidazolecarboxylate <=> 1-(5'-Phosphoribosyl)-5-amino-4-(N-succinocarboxamide)-imidazole. ATP + 1-(5-Phospho-D-ribosyl)-5-amino-4-imidazolecarboxylate + L-Aspartate <=> ADP + Orthophosphate + 1-(5'-Phosphoribosyl)-5-amino-4-(N-succinocarboxamide)-imidazole (R04591, EC 6.3.2.6). Catalysed by phosphoribosylaminoimidazole-succinocarboxamide synthase: A5892_16110.
9) 1-(5'-Phosphoribosyl)-5-amino-4-(N-succinocarboxamide)-imidazole <=> 1-(5'-Phosphoribosyl)-5-amino-4-imidazolecarboxamide. 1-(5'-Phosphoribosyl)-5-amino-4-(N-succinocarboxamide)-imidazole <=> Fumarate + 1-(5'-Phosphoribosyl)-5-amino-4-imidazolecarboxamide (R04559, EC 4.3.2.2). Catalysed by adenylosuccinate lyase: A5892_15425.
10) 1-(5'-Phosphoribosyl)-5-amino-4-imidazolecarboxamide <=> 1-(5'-Phosphoribosyl)-5-formamido-4-imidazolecarboxamide. 10-Formyltetrahydrofolate + 1-(5'-Phosphoribosyl)-5-amino-4-imidazolecarboxamide <=> Tetrahydrofolate + 1-(5'-Phosphoribosyl)-5-formamido-4-imidazolecarboxamide (R04560, EC 2.1.2.3). Catalysed by phosphoribosylaminoimidazolecarboxamide formyltransferase / IMP cyclohydrolase: purH (A5892_10630).
11) 1-(5'-Phosphoribosyl)-5-formamido-4-imidazolecarboxamide <=> IMP. IMP + H2O <=> 1-(5'-Phosphoribosyl)-5-formamido-4-imidazolecarboxamide (R01127, EC 3.5.4.10). Catalysed by phosphoribosylaminoimidazolecarboxamide formyltransferase / IMP cyclohydrolase: purH.

Heme biosynthesis, plants and bacteria, glutamate => heme (module M00121, complete in this genome):
1) L-Glutamate <=> L-Glutamyl-tRNA(Glu). tRNA(Glu) + L-Glutamate + ATP <=> L-Glutamyl-tRNA(Glu) + Diphosphate + AMP (R05578, EC 6.1.1.17). Catalysed by glutamyl-tRNA synthetase: A5892_14325.
2) L-Glutamyl-tRNA(Glu) <=> (S)-4-Amino-5-oxopentanoate. L-Glutamyl-tRNA(Glu) + NADPH + H+ <=> (S)-4-Amino-5-oxopentanoate + tRNA(Glu) + NADP+ (R04109, EC 1.2.1.70). Catalysed by glutamyl-tRNA reductase: A5892_08345.
3) (S)-4-Amino-5-oxopentanoate <=> 5-Aminolevulinate. 5-Aminolevulinate <=> (S)-4-Amino-5-oxopentanoate (R02272, EC 5.4.3.8). Catalysed by glutamate-1-semialdehyde 2,1-aminomutase: A5892_02195.
4) 5-Aminolevulinate <=> Porphobilinogen. 2 5-Aminolevulinate <=> Porphobilinogen + 2 H2O (R00036, EC 4.2.1.24). Catalysed by porphobilinogen synthase: A5892_16510.
5) Porphobilinogen <=> Hydroxymethylbilane. 4 Porphobilinogen + H2O <=> Hydroxymethylbilane + 4 Ammonia (R00084, EC 2.5.1.61). Catalysed by hydroxymethylbilane synthase: A5892_04275.
6) Hydroxymethylbilane <=> Uroporphyrinogen III. Hydroxymethylbilane <=> Uroporphyrinogen III + H2O (R03165, EC 4.2.1.75). Catalysed by uroporphyrinogen-III synthase: A5892_04280.
7) Uroporphyrinogen III <=> Coproporphyrinogen III. Uroporphyrinogen III <=> Coproporphyrinogen III + 4 CO2 (R03197, EC 4.1.1.37). Catalysed by uroporphyrinogen decarboxylase: hemE (A5892_03690).
8) Coproporphyrinogen III <=> Protoporphyrinogen IX. Coproporphyrinogen III + Oxygen <=> Protoporphyrinogen IX + 2 CO2 + 2 H2O (R03220, EC 1.3.3.3). Catalysed by coproporphyrinogen III oxidase: A5892_17400. Alternatively: Coproporphyrinogen III + 2 S-Adenosyl-L-methionine <=> Protoporphyrinogen IX + 2 CO2 + 2 L-Methionine + 2 5'-Deoxyadenosine (R06895, EC 1.3.98.3). Catalysed by oxygen-independent coproporphyrinogen III oxidase: A5892_14350.
9) Protoporphyrinogen IX <=> Protoporphyrin. Protoporphyrinogen IX + 3 Quinone <=> Protoporphyrin + 3 Hydroquinone (R09489, EC 1.3.5.3). Catalysed by menaquinone-dependent protoporphyrinogen oxidase: A5892_01895.
10) Protoporphyrin <=> Heme. Protoporphyrin + Fe2+ <=> Heme + 2 H+ (R00310, EC 4.98.1.1). Catalysed by protoporphyrin/coproporphyrin ferrochelatase: hemH (A5892_14730).
